bin.5.permissive (franciscozorrilla/metaGEM): Tyrosine, Tryptophan, and Phenylalanine Metabolism
Organism: an organism or community that the file does not name
9 reactions and 1 gene.
The model file names no subsystems; reactions are grouped by the subsystem or pathway that their identifiers have in BiGG, VMH, KEGG or MetaCyc, so a group may be only a fragment of its pathway.

1. Phenylalanine transaminase (PHETA1), EC 2.6.1.9
   2-Oxoglutarate + L-Phenylalanine <=> L-Glutamate + Phenylpyruvate  (cytosol)

2. Indolepyruvate ferredoxin oxidoreductase (phenylpyvurate) (IOR2b)
   CoA + Phenylpyruvate + Ferredoxin (oxidized form 4:2) <=> CO2 + H+ + Phenylacetyl-CoA + Ferredoxin (reduced form 4:2)  (cytosol)
   Genes: NODE_84_length_5581_cov_3_267463

3. 3-deoxy-D-arabino-heptulosonate 7-phosphate synthetase (DDPA), EC 2.5.1.54
   D-Erythrose 4-phosphate + H2O + Phosphoenolpyruvate => 2-Dehydro-3-deoxy-D-arabino-heptonate 7-phosphate + Phosphate  (cytosol)

4. 3-dehydroquinate synthase (DHQS), EC 4.2.3.4
   2-Dehydro-3-deoxy-D-arabino-heptonate 7-phosphate => 3-Dehydroquinate + Phosphate  (cytosol)

5. 3-dehydroquinate dehydratase, irreversible (DHQTi), EC 4.2.1.10
   3-Dehydroquinate => 3-Dehydroshikimate + H2O  (cytosol)

6. Shikimate dehydrogenase (SHK3Dr), EC 1.1.1.282
   3-Dehydroshikimate + H+ + NADPH <=> NADP+ + Shikimate  (cytosol)

7. Shikimate kinase (SHKK), EC 2.7.1.71
   ATP + Shikimate => ADP + H+ + Shikimate 5-phosphate  (cytosol)

8. 3-phosphoshikimate 1-carboxyvinyltransferase (PSCVT), EC 2.5.1.19
   Phosphoenolpyruvate + Shikimate 5-phosphate <=> 5-O-(1-Carboxyvinyl)-3-phosphoshikimate + Phosphate  (cytosol)

9. Chorismate synthase (CHORS), EC 4.2.3.5
   5-O-(1-Carboxyvinyl)-3-phosphoshikimate => Chorismate + Phosphate  (cytosol)